Shigella flexneri 2a str. 2457T_GCF_000007405.1.seed (wupeng1998/PEAR): Nitrogen metabolism
Organism: Shigella flexneri 2a str. 2457T
7 reactions and 6 genes.
The model file names no subsystems; reactions are grouped by the subsystem or pathway that their identifiers have in BiGG, VMH, KEGG or MetaCyc, so a group may be only a fragment of its pathway.

1. nitrous-oxide:NAD+ oxidoreductase, EC 1.7.1.14
   NADH + H+ + 2 NO ⇌ H2O + NAD + Nitrous oxide  (cytosol)
   Genes: WP_000029605.1

2. carbonate hydro-lyase (carbon-dioxide-forming), EC 4.2.1.1
   H+ + H2CO3 ⇌ H2O + CO2  (cytosol)
   Genes: WP_000651599.1

3. ammonia:NAD+ oxidoreductase, EC 1.7.1.10, 1.7.99.1
   H2O + NAD + NH3 ⇌ NADH + 2 H+ + Hydroxylamine  (cytosol)
   Genes: WP_000458767.1

4. ammonia:ferricytochrome-c oxidoreductase, EC 1.7.2.2
   2 H2O + NH3 + 6 Cytochrome c3+ ⇌ 8 H+ + Nitrite + 6 Cytochrome c2+  (cytosol)
   Genes: WP_011069594.1

5. ammonium-hydroxide:NADP+ oxidoreductase, EC 1.6.6.-, 1.7.1.15, 1.7.1.4
   3 NADH + 5 H+ + Nitrite → 2 H2O + 3 NAD + NH3  (cytosol)
   Genes: WP_000049213.1 and WP_000084766.1

6. Nitrite reductase (NAD(P)H), EC 1.7.1.4
   3 NADPH + 5 H+ + Nitrite → 2 H2O + 3 NADP + NH3  (cytosol)
   Genes: WP_000049213.1 or WP_000084766.1

7. carbamate hydro-lyase, EC 3.5.1.110, 4.2.1.104
   2 H+ + Carbamate → CO2 + NH3  (cytosol)